One subsystem of KBase model GCF_000011225.1, a genome-scale metabolic model of Malacoplasma penetrans HF-2: 15 reactions and 9 genes.
The model file names no subsystems; reactions are grouped by the subsystem or pathway that their identifiers have in BiGG, VMH, KEGG or MetaCyc, so a group may be only a fragment of its pathway.

1. D-glucosamine transport via PEP:Pyr PTS
   Phosphoenolpyruvate [cytosol] + GLUM [extracellular space] <-> Pyruvate [cytosol] + D-Glucosamine phosphate [cytosol]
   Genes: MYPE_RS02835

2. D-fructose transport via PEP:Pyr PTS
   Phosphoenolpyruvate [cytosol] + D-Fructose [extracellular space] <-> Pyruvate [cytosol] + D-fructose-1-phosphate [cytosol]
   Genes: MYPE_RS02835 and MYPE_RS03970 and MYPE_RS04010

3. mannitol transport via PEP:Pyr PTS
   Phosphoenolpyruvate [cytosol] + D-Mannitol [extracellular space] <-> Pyruvate [cytosol] + D-mannitol-1-phosphate [cytosol]
   Genes: MYPE_RS02835

4. maltose transport via PEP:Pyr PTS
   Phosphoenolpyruvate [cytosol] + Maltose [extracellular space] <-> Pyruvate [cytosol] + maltose-6-phosphate [cytosol]
   Genes: MYPE_RS02835

5. sucrose transport via PEP:Pyr PTS
   Phosphoenolpyruvate [cytosol] + Sucrose [extracellular space] <-> Pyruvate [cytosol] + 6-Phosphosucrose [cytosol]
   Genes: MYPE_RS02835

6. Galactitol transport via PEP:Pyr PTS
   Phosphoenolpyruvate [cytosol] + Dulcose [extracellular space] <-> Pyruvate [cytosol] + Galactitol 1-phosphate [cytosol]
   Genes: MYPE_RS02835

7. N-Acetyl-D-glucosamine transport via PEP:Pyr PTS
   Phosphoenolpyruvate [cytosol] + N-Acetyl-D-glucosamine [extracellular space] <-> Pyruvate [cytosol] + N-Acetyl-D-glucosamine 6-phosphate [cytosol]
   Genes: MYPE_RS00905 and MYPE_RS00685 and MYPE_RS03060 and MYPE_RS02835

8. arbutin transport via PEP:Pyr PTS
   Phosphoenolpyruvate [cytosol] + Ursin [extracellular space] <-> Pyruvate [cytosol] + Arbutin-6P [cytosol]
   Genes: MYPE_RS02835

9. D-sorbitol transport via PEP:Pyr PTS
   Phosphoenolpyruvate [cytosol] + Sorbitol [extracellular space] <-> Pyruvate [cytosol] + Sorbitol 6-phosphate [cytosol]
   Genes: MYPE_RS02835

10. D-mannose transport via PEP:Pyr PTS
   Phosphoenolpyruvate [cytosol] + D-Mannose [extracellular space] <-> Pyruvate [cytosol] + D-mannose-6-phosphate [cytosol]
   Genes: MYPE_RS02835

11. D-glucose transport via PEP:Pyr PTS
   D-Glucose [extracellular space] + Phosphoenolpyruvate [cytosol] <-> Pyruvate [cytosol] + D-glucose-6-phosphate [cytosol]
   Genes: MYPE_RS02835

12. trehalose transport via PEP:Pyr PTS
   Phosphoenolpyruvate [cytosol] + TRHL [extracellular space] <-> Pyruvate [cytosol] + Trehalose 6-phosphate [cytosol]
   Genes: MYPE_RS02835

13. spermidine transport via ABC system, EC 3.6.3.31
   H2O [cytosol] + ATP [cytosol] + Spermidine [extracellular space] -> ADP [cytosol] + Phosphate [cytosol] + H+ [cytosol] + Spermidine [cytosol]
   Genes: MYPE_RS04415 and MYPE_RS04410 and MYPE_RS04420

14. putrescine transport via ABC system, EC 3.6.3.31
   H2O [cytosol] + ATP [cytosol] + Putrescine [extracellular space] -> ADP [cytosol] + Phosphate [cytosol] + H+ [cytosol] + Putrescine [cytosol]
   Genes: MYPE_RS04415 and MYPE_RS04410 and MYPE_RS04420

15. manganese transport in via proton symport, EC 2.A.55.-.-
   Mn2+ [extracellular space] + H+ [extracellular space] -> Mn2+ [cytosol] + H+ [cytosol]

Subsystem: Transport, Inner Membrane